Glycerophospholipid metabolism in Lactiplantibacillus plantarum ZJ316
Subsystem of 1284663.3 (emmamglass/Bacterial_Pathogens_GENRE_Database), a genome-scale metabolic model of Lactiplantibacillus plantarum ZJ316. It holds 12 reactions and 18 genes.
The model file names no subsystems; reactions are grouped by the subsystem or pathway that their identifiers have in BiGG, VMH, KEGG or MetaCyc, so a group may be only a fragment of its pathway.
Identifiers like lpl:lp_2582 are KEGG genes, often of other species, which seem to stand in for this genome's matching genes.

1. Glycerophosphodiester phosphodiesterase (Glycerophosphoethanolamine), EC 3.1.4.2, 3.1.4.46
   Glycerophosphoethanolamine + H2O → Glycerol-3-phosphate + Aminoethanol + H+  (cytosol)
   Genes: lpl:lp_2582 or lpl:lp_1578 or lpl:lp_1328 or ash:AL1_25590 or lpr:LBP_cg1923

2. 1.1.1.8-RXN, EC 1.1.1.94
   NAD + Glycerol-3-phosphate ⇌ Glycerone-phosphate + NADH + H+  (cytosol)
   Genes: lpj:JDM1_0625

3. Glycerol-3-Phosphate Dehydrogenase (Nad(P)+)-(Nadp), EC 1.1.1.94
   NADP + Glycerol-3-phosphate ⇌ NADPH + H+ + Glycerone-phosphate  (cytosol)
   Genes: lpj:JDM1_0625

4. Glycerol-3-Phosphate Oxidase, EC 1.1.3.21
   O2 + Glycerol-3-phosphate → H2O2 + Glycerone-phosphate  (cytosol)
   Genes: lpl:lp_0371

5. CTP:sn-glycerol-3-phosphate cytidylyltransferase, EC 2.7.7.39
   CTP + Glycerol-3-phosphate ⇌ CDPglycerol + PPi  (cytosol)
   Genes: lpl:lp_1248 or lpl:lp_0267 or lpt:zj316_1214

6. CDPdiacylglycerol:sn-glycerol-3-phosphate 3-phosphatidyltransferase, EC 2.7.8.5
   CDP-diacylglycerol + Glycerol-3-phosphate ⇌ Phosphatidylglycerophosphate + CMP + H+  (cytosol)
   Genes: lpl:lp_2303

7. Phosphatidylglycerophosphate phosphohydrolase, EC 3.1.3.27
   H2O + Phosphatidylglycerophosphate ⇌ Phosphate + Phosphatidylglycerol  (cytosol)
   Genes: bcl:ABC3193

8. cardiolipin synthase, EC 2.7.8.-
   2 Phosphatidylglycerol ⇌ Cardiolipin + Glycerol  (cytosol)
   Genes: lpt:zj316_3106 or caba:SBC2_45820 or xph:XppCFBP6546_13635

9. Sn-Glycero-3-Phosphocholine Glycerophosphohydrolase, EC 3.1.4.2, 3.1.4.46
   Glycerophosphocholine + H2O → Choline + H+ + Glycerol-3-phosphate  (cytosol)
   Genes: lpl:lp_2582 or lpl:lp_1578 or lpl:lp_1328 or ash:AL1_25590 or lpr:LBP_cg1923

10. 2-Acyl-sn-glycero-3-phosphoethanolamine O-acyltransferase, EC 2.3.1.40
   L-1-Lysophosphatidylethanolamine + Acyl-[acyl-carrier protein] ⇌ Phosphatidylethanolamine + ACP  (cytosol)
   Genes: sun:SUN_1164

11. Phsophatidyl-L-serine carboxy-lyase, EC 4.1.1.65
   ps_BS + H+ ⇌ CO2 + Phosphatidylethanolamine  (cytosol)
   Genes: tpar:AV541_04870

12. CTP:phosphatidate cytidyltransferase, EC 2.7.7.41
   CTP + 1,2-diacyl-sn-glycerol 3-phosphate ⇌ PPi + CDP-diacylglycerol  (cytosol)
   Genes: lpl:lp_2050